Starch and sucrose metabolism in an organism or community that the file does not name
Subsystem of NT5032 (franciscozorrilla/melanie_screen_GEMs), a genome-scale metabolic model of an organism or community that the file does not name. It holds 6 reactions and 6 genes.
The model file names no subsystems; reactions are grouped by the subsystem or pathway that their identifiers have in BiGG, VMH, KEGG or MetaCyc, so a group may be only a fragment of its pathway.

1. Beta-glucosidase (BGLA), EC 3.2.1.74
   H2O + Cellobiose → 2 D-Glucose  (cytosol)
   Genes: NZ_CP075979_1_180

2. Beta-glucoside kinase (BGLK)
   ATP + H2O + Cellobiose → ADP + D-Glucose 6-phosphate + D-Glucose + H+  (cytosol)
   Genes: NZ_CP075979_1_2265

3. Beta-fructofuranosidase (FFSD1r)
   H2O + Alpha,alpha'-Trehalose 6-phosphate → D-Fructose + D-Glucose 6-phosphate  (cytosol)
   Genes: NZ_CP075979_1_225

4. Maltose 6  phosphate glucosidase (MAL6PG), EC 3.2.1.122
   H2O + Maltose 6'-phosphate → D-Glucose 6-phosphate + D-Glucose  (cytosol)
   Genes: NZ_CP075979_1_225

5. Alpha glucosidase (MALT), EC 3.2.1.20
   H2O + Maltose → 2 D-Glucose  (cytosol)
   Genes: NZ_CP075979_1_2520 or NZ_CP075979_1_434

6. Maltose phosphorylase (MPL), EC 2.4.1.8
   Maltose + Phosphate → D-Glucose + Beta D Glucose 1 phosphate  (cytosol)
   Genes: NZ_CP075979_1_1054